1965612.0 (lanl/friendlyNets): Phosphonate and phosphinate metabolism
Organism: Collinsella sp. An268
3 reactions and 4 genes.
The model file names no subsystems; reactions are grouped by the subsystem or pathway that their identifiers have in BiGG, VMH, KEGG or MetaCyc, so a group may be only a fragment of its pathway.

1. 2-Phosphonoacetaldehyde phosphonohydrolase (rxn00537_c0), EC 3.11.1.1
   Phosphonoacetaldehyde + H2O -> Phosphate + H+ + Acetaldehyde  (cytosol)
   Genes: WP_206383530.1

2. ATP:methylphosphonate 5-triphosphoribosyltransferase (rxn26456_c0), EC 2.7.8.37
   (methyl)phosphonate + ATP -> RPnTP + Adenine  (cytosol)
   Genes: WP_087204669.1 or WP_087204673.1

3. RXN0-6733 (rxn26457_c0), EC 3.6.1.63
   H2O + RPnTP -> 1-O-(methylphosphinato)-5-O-phosphonato-alpha-D-ribofuranose + PPi + 2 H+  (cytosol)
   Genes: WP_087204672.1